A KEGG organism pathway
Organism: Helicobacter pylori SJM180 (Prokaryotes > Bacteria > Campylobacterota > Helicobacter)
Projected from a reference pathway through KEGG orthologs, so not all of it need apply to this organism.

## Reaction sequence 1
Step 1: D-Fructose 6-phosphate + D-Glyceraldehyde 3-phosphate <=> D-Erythrose 4-phosphate + D-Xylulose 5-phosphate (R01067, EC 2.2.1.1). Catalysed by transketolase: HPSJM_01905.
Step 2: D-Erythrose 4-phosphate + D-Fructose 6-phosphate <=> Sedoheptulose 7-phosphate + D-Glyceraldehyde 3-phosphate. Sedoheptulose 7-phosphate + D-Glyceraldehyde 3-phosphate <=> D-Erythrose 4-phosphate + D-Fructose 6-phosphate (R08575, EC 2.2.1.2). Catalysed by transaldolase: HPSJM_07625.
Step 3: Sedoheptulose 7-phosphate + D-Glyceraldehyde 3-phosphate <=> D-Ribose 5-phosphate + D-Xylulose 5-phosphate (R01641, EC 2.2.1.1). Catalysed by transketolase: HPSJM_01905.
Step 4: D-Xylulose 5-phosphate <=> D-Ribulose 5-phosphate. D-Ribulose 5-phosphate <=> D-Xylulose 5-phosphate (R01529, EC 5.1.3.1). Catalysed by ribulose-phosphate 3-epimerase: HPSJM_07925.
Step 5: D-Ribulose 5-phosphate <=> D-Ribose 5-phosphate. D-Ribose 5-phosphate <=> D-Ribulose 5-phosphate (R01056, EC 5.3.1.6). Catalysed by ribose 5-phosphate isomerase B: HPSJM_02905.

## Reaction sequence 2
Step 1: beta-D-Glucose 6-phosphate => D-Glucono-1,5-lactone 6-phosphate. beta-D-Glucose 6-phosphate + NADP+ <=> D-Glucono-1,5-lactone 6-phosphate + NADPH + H+ (R02736, EC 1.1.1.363, 1.1.1.49). Catalysed by glucose-6-phosphate 1-dehydrogenase: HPSJM_05435.
Step 2: D-Glucono-1,5-lactone 6-phosphate => 6-Phospho-D-gluconate. D-Glucono-1,5-lactone 6-phosphate + H2O <=> 6-Phospho-D-gluconate (R02035, EC 3.1.1.31). Catalysed by 6-phosphogluconolactonase: HPSJM_05440.
Step 3: 6-Phospho-D-gluconate => 2-Dehydro-3-deoxy-6-phospho-D-gluconate. 6-Phospho-D-gluconate <=> 2-Dehydro-3-deoxy-6-phospho-D-gluconate + H2O (R02036, EC 4.2.1.12). Catalysed by phosphogluconate dehydratase: HPSJM_05430.
Step 4: 2-Dehydro-3-deoxy-6-phospho-D-gluconate <=> D-Glyceraldehyde 3-phosphate + Pyruvate (R05605, EC 4.1.2.14). Catalysed by 2-dehydro-3-deoxyphosphogluconate aldolase / (4S)-4-hydroxy-2-oxoglutarate aldolase: HPSJM_05425.

## Reaction sequence 3 (genes listed for only part of it)
Step 1: beta-D-Glucose 6-phosphate => D-Glucono-1,5-lactone 6-phosphate. Reaction R02736 (HPSJM_05435), as in step 1 of reaction sequence 2. Alternatively: beta-D-Glucose 6-phosphate + NAD+ <=> D-Glucono-1,5-lactone 6-phosphate + NADH + H+ (R10907, EC 1.1.1.363). Catalysed by glucose-6-phosphate 1-dehydrogenase: HPSJM_05435.
Step 2: D-Glucono-1,5-lactone 6-phosphate => 6-Phospho-D-gluconate. Reaction R02035 (HPSJM_05440), as in step 2 of reaction sequence 2.
Step 3: 6-Phospho-D-gluconate => D-Ribulose 5-phosphate. Reaction R01528 or R10221. No gene is listed for this step.
Step 4: D-Ribulose 5-phosphate <=> D-Xylulose 5-phosphate. Reaction R01529 (HPSJM_07925), as in step 4 of reaction sequence 1.
Step 5: From the product of step 3: D-Ribulose 5-phosphate <=> D-Ribose 5-phosphate. Reaction R01056 (HPSJM_02905), as in step 5 of reaction sequence 1.
Step 6: D-Ribose 5-phosphate + D-Xylulose 5-phosphate <=> Sedoheptulose 7-phosphate + D-Glyceraldehyde 3-phosphate. Reaction R01641 (HPSJM_01905), as in step 3 of reaction sequence 1.
Step 7: Sedoheptulose 7-phosphate + D-Glyceraldehyde 3-phosphate <=> D-Erythrose 4-phosphate + D-Fructose 6-phosphate. Reaction R08575 (HPSJM_07625), as in step 2 of reaction sequence 1.
Step 8: D-Erythrose 4-phosphate + D-Xylulose 5-phosphate <=> D-Fructose 6-phosphate + D-Glyceraldehyde 3-phosphate. Reaction R01067 (HPSJM_01905), as in step 1 of reaction sequence 1.
Step 9: D-Fructose 6-phosphate <=> alpha-D-Glucose 6-phosphate. alpha-D-Glucose 6-phosphate <=> D-Fructose 6-phosphate (R13199, EC 5.3.1.9). Catalysed by glucose-6-phosphate isomerase: pgi (HPSJM_05795).
Step 10: alpha-D-Glucose 6-phosphate <=> beta-D-Glucose 6-phosphate (R02739, EC 5.3.1.9). Catalysed by glucose-6-phosphate isomerase: pgi.

## Further reactions
D-Fructose 1,6-bisphosphate <=> D-Glyceraldehyde 3-phosphate. D-Fructose 1,6-bisphosphate <=> Glycerone phosphate + D-Glyceraldehyde 3-phosphate (R01068, EC 4.1.2.13). Catalysed by fructose-bisphosphate aldolase, class II: HPSJM_00950.
D-Ribose 5-phosphate <=> 5-Phospho-alpha-D-ribose 1-diphosphate. ATP + D-Ribose 5-phosphate <=> AMP + 5-Phospho-alpha-D-ribose 1-diphosphate (R01049, EC 2.7.6.1). Catalysed by ribose-phosphate pyrophosphokinase: HPSJM_03760.
D-Fructose 1,6-bisphosphate => D-Fructose 6-phosphate. D-Fructose 1,6-bisphosphate + H2O <=> D-Fructose 6-phosphate + Orthophosphate (R00762, EC 3.1.3.11). Catalysed by fructose-1,6-bisphosphatase I: HPSJM_07930.
alpha-D-Glucose 6-phosphate <=> beta-D-Fructose 6-phosphate (R02740, EC 5.3.1.9). Catalysed by glucose-6-phosphate isomerase: pgi.
alpha-D-Ribose 1-phosphate <=> D-Ribose 5-phosphate (R01057, EC 5.4.2.2, 5.4.2.7). Catalysed by phosphopentomutase: HPSJM_05880; phosphomannomutase / phosphoglucomutase: HPSJM_06375.
2-Deoxy-D-ribose 1-phosphate <=> 2-Deoxy-D-ribose 5-phosphate (R02749, EC 5.4.2.7). Catalysed by phosphopentomutase: HPSJM_05880.

This pathway is Pentose phosphate pathway - Helicobacter pylori SJM180.
KEGG pathway hpm00030
Class: Metabolism > Carbohydrate metabolism

The pentose phosphate pathway is a process of glucose turnover that produces NADPH as reducing equivalents and pentoses as essential parts of nucleotides. There are two different phases in the pathway. One is irreversible oxidative phase in which glucose-6P is converted to ribulose-5P by oxidative decarboxylation, and NADPH is generated. The other is reversible non-oxidative phase in which phosphorylated sugars are interconverted to generate xylulose-5P, ribulose-5P, and ribose-5P. Phosphoribosyl pyrophosphate (PRPP) formed from ribose-5P is an activated compound used in the biosynthesis of histidine and purine/pyrimidine nucleotides. This pathway map also shows the Entner-Doudoroff pathway where 6-P-gluconate is dehydrated and then cleaved into pyruvate and glyceraldehyde-3P.

## Modules complete in this genome
PRPP biosynthesis, ribose-5P => PRPP (M00005)
Pentose phosphate pathway, non-oxidative phase, fructose-6P => ribose-5P (M00007)
Entner-Doudoroff pathway, glucose-6P => glyceraldehyde-3P + pyruvate (M00008)
